# Homologous recombination - Helicobacter pylori HPAG1
KEGG pathway hpa03440
Organism: Helicobacter pylori HPAG1 (Prokaryotes > Bacteria > Campylobacterota > Helicobacter)
Derived from the reference map by orthology, which does not show that the pathway is active here.
Class: Genetic Information Processing > Replication and repair

## Genes
HPAG1_0343: single-stranded-DNA specific exonuclease [K07462; EC 3.1.-.-]
HPAG1_1188: single-strand DNA-binding protein [K03111]
HPAG1_0906: recombinational DNA repair protein [K06187]
HPAG1_0151: recombinase RecA [K03553]
HPAG1_0863: Holliday junction DNA helicase [K03550]
HPAG1_0388: Holliday junction DNA helicase [K03551; EC 5.6.2.4]
HPAG1_0860: Holliday junction endodeoxyribonuclease [K01159; EC 3.1.21.10]
HPAG1_1392: DNA recombinase [K03655; EC 5.6.2.4]
HPAG1_1455: DNA polymerase III alpha-subunit [K02337; EC 2.7.7.7]
HPAG1_0476: DNA polymerase III beta-subunit [K02338; EC 2.7.7.7]
HPAG1_0702: DNA polymerase III gamma and tau subunits [K02343; EC 2.7.7.7]
HPAG1_1190: DNA polymerase III holoenzyme delta subunit [K02340; EC 2.7.7.7]
HPAG1_1173: DNA polymerase III delta prime subunit [K02341; EC 2.7.7.7]
HPAG1_1481: DNA polymerase III epsilon subunit [K02342; EC 2.7.7.7]
HPAG1_1005: primosomal protein replication factor [K04066; EC 5.6.2.4]
